Cardiolipin Biosynthesis CL(14:1(9Z)/16:0/18:0/18:0) (SMP0010183, PW011041)

Organism: Saccharomyces cerevisiae
Category: Metabolic

Summary:
The biosynthesis of cardiolipin (CL) begins in the endoplasmic reticulum. Glycerone phosphate interacts with an NADPH resulting in the release of NADP and glycerol 3-phosphate. Glycerol 3-phosphate reacts with glycerol-3-phosphate O-acyltransferase resulting in the release of 1-acyl-sn-glycerol 3-phosphate (lysophosphatidic acid or LysoPA). The resulting compound reacts with an acyl-CoA via lysophosphatidate acyltransferase, resulting in the release of a phosphatidic acid (PA or 1,2-diacyl-sn-glycerol 3-phosphate). Phosphatidic acid is transported to the mitochondrial outer membrane. Once in, it gets transported into the mitochondrial inner membrane. The phosphatidic acid reacts with cytidine triphosphate through a phosphatidate cytidyltransferase resulting in the release of a CDP-diacylglycerol (CDP-DG). The resulting compound reacts with a glycerol 3-phosphate through a CDP-diacylglycerol-glycerol-3-phosphate 3-phosphatidyltransferase resulting in the release of cytidine monophosphate and phosphatidylglycerophosphate (PGP). PGP reacts with phosphatidylglycerophosphatase GEP4 resulting in the release of phosphatidylglycerol (PG). PG reacts with a CDP-DG through a cardiolipin synthase resulting in the release of CL and cytidine monophosphate. Cardiolipin remodelling begins with the removal of an acyl chain to form 1-monolysocardiolipin (1-MLCL) via the lipase Cld1p. This is followed by the enzyme Taz1p transferring an acyl chain from a phospholipid (e.g. phosphatidylcholine) to reform cardiolipin.

Proteins:
Glycerol-3-phosphate O-acyltransferase 2 (GPT2, P36148); Glycerol-3-phosphate O-acyltransferase 1 (SCT1, P32784); acyl-CoA:lyso-phospholipid acyltransferase (ALE1, Q08548); Probable 1-acyl-sn-glycerol-3-phosphate acyltransferase (SLC1, P33333); Lipase 4 (TGL4, P36165); Lysophosphatidic acid:oleoyl-CoA acyltransferase 1 (LOA1, Q06508); Lipase 5 (TGL5, Q12043); CDP-diacylglycerol--glycerol-3-phosphate 3-phosphatidyltransferase (PGS1, P25578); Phosphatidate cytidylyltransferase, mitochondrial (TAM41, P53230); Phosphatidylglycerophosphatase GEP4, mitochondrial (GEP4, P38812); Protein UPS1, mitochondrial (UPS1, Q05776); Mitochondrial distribution and morphology protein 34 (MDM34, P53083); Phosphatidate cytidylyltransferase (CDS1, P38221); Mitochondrial distribution and morphology protein 35 (MDM35, O60200); Maintenance of mitochondrial morphology protein 1 (MMM1, P41800); Mitochondrial distribution and morphology protein 10 (MDM10, P18409); Mitochondrial distribution and morphology protein 12 (MDM12, Q92328); Cardiolipin synthase (CMP-forming) (CRD1, Q07560); lipase Cldp1 (CENPK1137D_3078, N1P9W4); transacylase Taz1p (CENPK1137D_1833, N1NWI7)

Metabolites:
(2E)-Hexadecenoyl-CoA; 1-MLCL(0:0/16:0/18:0/18:0); 1-palmitoylglycerol 3-phosphate; 2-MLCL(16:0/18:0/18:0/0:0); CDP-DG(14:1(9Z)/16:0); CDP-DG(18:0/18:0); CL(14:1(9Z)/16:0/18:0/18:0); Coenzyme A; Cytidine monophosphate; Cytidine triphosphate; Glycerol 3-phosphate; Glycerone phosphate; Hydrogen Ion; NADP; NADPH; PA(14:1(9Z)/16:0); PG(14:1(9Z)/16:0); PGP(14:1(9Z)/16:0); Palmityl-CoA; Phosphate; Pyrophosphate; Water

Steps:
1. Hydrogen Ion + Glycerone phosphate + NADPH => NADP + Glycerol 3-phosphate
2. (2E)-Hexadecenoyl-CoA + Glycerol 3-phosphate => Coenzyme A + 1-palmitoylglycerol 3-phosphate; catalysed by Glycerol-3-phosphate O-acyltransferase (GPT2, SCT1)
3. Palmityl-CoA + 1-palmitoylglycerol 3-phosphate => Coenzyme A + PA(14:1(9Z)/16:0); catalysed by oleoyl-CoA: lysophosphatidate acyltransferase (LOA1, ALE1, TGL4, SLC1, TGL5)
4. Transport: PA(14:1(9Z)/16:0) [Mitochondrial Outer Membrane] => PA(14:1(9Z)/16:0) [Inner Membrane]; transporter: Ups1/Mdm35p heterodimer (UPS1, MDM35)
5. Transport: PA(14:1(9Z)/16:0) [Endoplasmic Reticulum] => PA(14:1(9Z)/16:0) [Mitochondrial Outer Membrane]; transporter: ERMES COMPLEX (MMM1, MDM12, MDM10, MDM34)
6. Cytidine triphosphate + Hydrogen Ion + PA(14:1(9Z)/16:0) => Pyrophosphate + CDP-DG(14:1(9Z)/16:0); catalysed by Phosphatidate cytidylyltransferase (CDS1, TAM41); EC 2.7.7.41
7. CDP-DG(14:1(9Z)/16:0) + Glycerol 3-phosphate => Cytidine monophosphate + PGP(14:1(9Z)/16:0) + Hydrogen Ion; catalysed by CDP-diacylglycerol--glycerol-3-phosphate 3-phosphatidyltransferase (PGS1); EC 2.7.8.5
8. Water + PGP(14:1(9Z)/16:0) => PG(14:1(9Z)/16:0) + Phosphate; catalysed by Phosphatidylglycerophosphatase GEP4, mitochondrial (GEP4); EC 3.1.3.27
9. PG(14:1(9Z)/16:0) + CDP-DG(18:0/18:0) => Cytidine monophosphate + Hydrogen Ion + CL(14:1(9Z)/16:0/18:0/18:0); catalysed by Cardiolipin synthase (CMP-forming) (CRD1); EC 2.7.8.41
10. CL(14:1(9Z)/16:0/18:0/18:0) => CL(14:1(9Z)/16:0/18:0/18:0) (the change is not specified)
11. CL(14:1(9Z)/16:0/18:0/18:0) => 1-MLCL(0:0/16:0/18:0/18:0); catalysed by lipase Cldp1 (CENPK1137D_3078)
12. 1-MLCL(0:0/16:0/18:0/18:0) => 2-MLCL(16:0/18:0/18:0/0:0)
13. 2-MLCL(16:0/18:0/18:0/0:0) => 2-MLCL(16:0/18:0/18:0/0:0) (the change is not specified)
14. 2-MLCL(16:0/18:0/18:0/0:0) => CL(14:1(9Z)/16:0/18:0/18:0); catalysed by transacylase Taz1p (CENPK1137D_1833)